One subsystem of C_difficile_630 (cumbof/muODE), a genome-scale metabolic model of an organism or community that the file does not name: 3 reactions and 3 genes.

- NADP + Formate → CO2 + NADPH in the cytosol. Formate:NADP+ oxidoreductase (EC 1.17.1.10), no gene assigned.
- H+ + Acetyl-CoA + H4MPT → CoA + CO + 5-Methyl-H4MPT in the cytosol. carbon monoxide dehydrogenase/acetyl-CoA synthase (CODH/ACS) (EC 2.3.1.169), encoded by NC_009089_1_187 or NC_009089_1_732 or NC_009089_1_744. Closed in the default model.
- H2O + 2 Oxidizedferredoxin + CO ⇌ 3 H+ + CO2 + 2 Reducedferredoxin in the cytosol. carbon-monoxide,water:ferredoxin oxidoreductase (EC 1.2.7.4), encoded by NC_009089_1_187 or NC_009089_1_732.

Genes: NC_009089_1_187, NC_009089_1_732, NC_009089_1_744

Subsystem: carbon tetrachloride degradation II